Protein export - Wolbachia endosymbiont of Brugia pahangi
KEGG pathway web03060
Organism: Wolbachia endosymbiont of Brugia pahangi (Prokaryotes > Bacteria > Alphaproteobacteria > Wolbachia)
Projected from a reference pathway through KEGG orthologs, so not all of it need apply to this organism.
Class: Genetic Information Processing > Folding, sorting and degradation

Genes
  secY (WBP_0446): preprotein translocase, SecY subunit [K03076]
  secG (WBP_0499): preprotein translocase, SecG subunit [K03075]
  secD (WBP_1035): protein-export membrane protein SecD [K03072]
  secF (WBP_0540): protein-export membrane protein SecF [K03074]
  yajC (WBP_0631): preprotein translocase, YajC subunit [K03210]
  yidC (WBP_0538): membrane protein insertase, YidC/Oxa1 family domain protein [K03217]
  secA (WBP_0579): preprotein translocase, SecA subunit [K03070; EC 7.4.2.8]
  secB (WBP_0155): protein-export chaperone SecB [K03071]
  ffh (WBP_0058): signal recognition particle protein [K03106; EC 3.6.5.4]
  ftsY (WBP_0903): signal recognition particle-docking protein FtsY [K03110]
  tatA (WBP_0796): twin arginine-targeting translocase, TatA/E family protein [K03116]
  tatC (WBP_0516): twin arginine-targeting protein translocase TatC [K03118]
  lepB (WBP_0908): signal peptidase I [K03100; EC 3.4.21.89]
  lspA (WBP_0330): signal peptidase II [K03101; EC 3.4.23.36]
